ecYeast9-basic (HanhanXioyoge/ECOMAP): Reactions with no subsystem (part 6 of 6)
Organism: Saccharomyces cerevisiae S288C
1079 reactions and 560 genes.

1077. long-chain-fatty-acid---CoA ligase, EC 6.2.1.3
   ATP + CoA + (9Z,12Z)-octadecadienoate + 740.105 prot_pool -> AMP + diphosphate + trans-2,cis-9-octadecadienoyl-CoA  (cytoplasm)
   Genes: FAA1 or FAA2 or FAA4 or FAA3

1078. meso-2,3-butanediol dehydrogenase, EC 1.1.1.-
   NAD + meso-2,3-butanediol + 0.0756916 prot_pool -> H+ + NADH + acetoin  (cytoplasm)
   Genes: BDH2 or BDH1

1079. meso-2,3-butanediol dehydrogenase (reversible), EC 1.1.1.-
   H+ + NADH + acetoin + 0.0162735 prot_pool -> NAD + meso-2,3-butanediol  (cytoplasm)
   Genes: BDH2 or BDH1